Lysine metabolism in Bacteroides uniformis ATCC 8492
Subsystem of EMBL GEMs Bacteroides uniformis ATCC 8492, a genome-scale metabolic model of Bacteroides uniformis ATCC 8492. It holds 6 reactions and 2 genes.
The model file names no subsystems; reactions are grouped by the subsystem or pathway that their identifiers have in BiGG, VMH, KEGG or MetaCyc, so a group may be only a fragment of its pathway.

1. Lysine oxygenase, EC 1.13.12.2
   L-Lysine + O2 -> CO2 + H+ + H2O + 5-Aminopentanamide  (cytosol)

2. APENTAMAH, EC 3.5.1.30
   H2O + 5-Aminopentanamide -> 5-Aminopentanoate + Ammonia  (cytosol)
   Genes: QWU49_RS11305 [WP_005826667_1]

3. 5-aminopentanoate:2-oxoglutarate aminotransferase, EC 2.6.1.48
   2-Oxoglutarate + 5-Aminopentanoate <-> L-Glutamate + 5-Oxopentanoate  (cytosol)

4. Glutarate-semialdehyde:NAD+ oxidoreductase, EC 1.2.1.20
   H2O + NAD+ + 5-Oxopentanoate -> 2 H+ + NADH + Glutarate  (cytosol)
   Genes: QWU49_RS11335 [WP_005826650_1]

5. Glutaryl-CoA synthetase, EC 6.2.1.6
   ATP + CoA + Glutarate -> ADP + Phosphate + Glutaryl-CoA  (cytosol)

6. Glutaryl-CoA dehydrogenase (citosol), EC 1.3.99.7
   FAD + H+ + Glutaryl-CoA -> Crotonoyl-CoA + CO2 + FADH2  (cytosol)

Genes: QWU49_RS11305, QWU49_RS11335